One subsystem of Path2Models BMID000000141129, a genome-scale metabolic model of Meiothermus silvanus (strain ATCC 700542 / DSM 9946 / VI-R2): 26 reactions and 36 genes.
The model assigns no subsystems; reactions are grouped by the KEGG pathway of their KEGG reaction, so a group may be only a fragment of its pathway. Arrows are two-way because the pipeline did not curate directions.

1. oxalosuccinate carboxy-lyase (2-oxoglutarate-forming), EC 1.1.1.41, 1.1.1.42, 4.1.1.-
   H(+) + oxalatosuccinate(3-) ⇌ CO(2) + 2-oxoglutarate  (intracellular)
   Genes: Mesil_1295 or Mesil_1684 or MetaCyc_GJ9Q_1316_MONOMER

2. R00621, EC 1.2.4.2
   2 H(+) + 2-oxoglutarate + Thiamine diphosphate ⇌ CO(2) + 3-Carboxy-1-hydroxypropyl-ThPP  (intracellular)
   Genes: Mesil_1943 or Mesil_1132 or Mesil_1944 or Mesil_1945

3. R03316, EC 1.2.4.2
   [Dihydrolipoyllysine-residue succinyltransferase] S-succinyldihydrolipoyllysine + Thiamine diphosphate ⇌ 3-Carboxy-1-hydroxypropyl-ThPP + Enzyme N6-(lipoyl)lysine  (intracellular)
   Genes: Mesil_1943 or Mesil_1132 or Mesil_1944 or Mesil_1945

4. R03270, EC 1.2.4.1
   H(+) + [Dihydrolipoyllysine-residue acetyltransferase] S-acetyldihydrolipoyllysine + Thiamine diphosphate ⇌ 2-Hydroxyethyl-ThPP + Enzyme N6-(lipoyl)lysine  (intracellular)
   Genes: Mesil_1851 or Mesil_1852 or Mesil_3112 or Mesil_1132 or Mesil_1134 or Mesil_1945 or Mesil_3113

5. pyruvate:thiamin diphosphate acetaldehydetransferase (decarboxylating), EC 1.2.4.1, 2.2.1.6, 4.1.1.1
   H(+) + H(+) + pyruvate + Thiamine diphosphate ⇌ CO(2) + 2-Hydroxyethyl-ThPP  (intracellular)
   Genes: Mesil_1851 or Mesil_1852 or Mesil_3112 or Mesil_2144 or Mesil_2145 or Mesil_1132 or Mesil_1134 or Mesil_1945 or Mesil_3113 or MetaCyc_GJ9Q_1153_MONOMER or MetaCyc_GJ9Q_3164_MONOMER

6. GTP:oxaloacetate carboxy-lyase (adding GTP;phosphoenolpyruvate-forming), EC 4.1.1.32
   H(+) + oxaloacetate + GTP ⇌ CO(2) + GDP(2-) + phosphoenolpyruvate  (intracellular)
   Genes: Mesil_0621 or Mesil_1653 or MetaCyc_GJ9Q_631_MONOMER

7. ITP:oxaloacetate carboxy-lyase (adding ITP; phosphoenolpyruvate-forming), EC 4.1.1.32, 4.1.1.49
   H(+) + CO(2) + phosphoenolpyruvate + IDP ⇌ ITP(3-) + oxaloacetate  (intracellular)
   Genes: Mesil_0621 or Mesil_1653

8. Succinate:CoA ligase (IDP-forming), EC 6.2.1.4
   H(+) + phosphate + IDP + succinyl-CoA(5-) ⇌ CoA + succinate(2-) + ITP(3-)  (intracellular)
   Genes: Mesil_2178 or Mesil_2179

9. Succinate:CoA ligase (ADP-forming), EC 6.2.1.4, 6.2.1.5
   ADP + phosphate + succinyl-CoA(5-) ⇌ CoA + succinate(2-) + ATP  (intracellular)
   Genes: Mesil_2178 or Mesil_2179

10. Succinate:CoA ligase (GDP-forming), EC 6.2.1.4
   H(+) + CoA + succinate(2-) + GTP ⇌ GDP(2-) + phosphate + succinyl-CoA(5-)  (intracellular)
   Genes: Mesil_2178 or Mesil_2179

11. succinyl-CoA:enzyme N6-(dihydrolipoyl)lysine S-succinyltransferase, EC 2.3.1.61
   dihydrolipoylprotein + succinyl-CoA(5-) ⇌ CoA + [Dihydrolipoyllysine-residue succinyltransferase] S-succinyldihydrolipoyllysine  (intracellular)
   Genes: Mesil_1944 or Mesil_1132 or Mesil_1943 or Mesil_1945

12. 2-oxoglutarate:ferredoxin oxidoreductase (decarboxylating), EC 1.2.7.3
   2 H(+) + CO(2) + 2 reduced ferredoxin + succinyl-CoA(5-) ⇌ CoA + 2 oxidized ferredoxin + 2-oxoglutarate  (intracellular)
   Genes: Mesil_1132 or Mesil_1943 or Mesil_1944 or Mesil_1945

13. Isocitrate:NAD+ oxidoreductase (decarboxylating), EC 1.1.1.286, 1.1.1.41
   NAD(+) + isocitrate(3-) ⇌ NADH(2-) + CO(2) + 2-oxoglutarate  (intracellular)
   Genes: Mesil_1295 or Mesil_1684

14. pyruvate:ferredoxin 2-oxidoreductase (CoA-acetylating), EC 1.2.7.-, 1.2.7.1
   H(+) + CO(2) + reduced ferredoxin + acetyl-CoA(4-) ⇌ CoA + oxidized ferredoxin + pyruvate  (intracellular)
   Genes: Mesil_1132 or Mesil_1134 or Mesil_1851 or Mesil_1852 or Mesil_1945 or Mesil_3112 or Mesil_3113

15. Pyruvate:carbon-dioxide ligase (ADP-forming), EC 6.4.1.1
   pyruvate + ATP + bicarbonate ⇌ H(+) + oxaloacetate + ADP + phosphate  (intracellular)
   Genes: MetaCyc_GJ9Q_2066_MONOMER

16. acetyl-CoA:oxaloacetate C-acetyltransferase (thioester-hydrolysing), EC 2.3.3.1, 2.3.3.3, 4.1.3.7
   H2O + acetyl-CoA(4-) + oxaloacetate ⇌ H(+) + CoA + citrate  (intracellular)
   Genes: Mesil_1621 or MetaCyc_GJ9Q_1652_MONOMER

17. citrate hydro-lyase (cis-aconitate-forming), EC 4.2.1.3, 4.2.1.4
   H2O + cis-aconitate(3-) ⇌ citrate  (intracellular)
   Genes: Mesil_2127 or MetaCyc_GJ9Q_2166_MONOMER

18. acetyl-CoA:oxaloacetate C-acetyltransferase [(pro-S)-carboxymethyl-forming, ADP-phosphorylating], EC 2.3.3.8, 4.1.3.6
   CoA + citrate + ATP ⇌ acetyl-CoA(4-) + oxaloacetate + ADP + phosphate  (intracellular)
   Genes: Mesil_1621

19. acetyl-CoA:enzyme N6-(dihydrolipoyl)lysine S-acetyltransferase, EC 2.3.1.12
   dihydrolipoylprotein + acetyl-CoA(4-) ⇌ CoA + [Dihydrolipoyllysine-residue acetyltransferase] S-acetyldihydrolipoyllysine  (intracellular)
   Genes: Mesil_1134 or Mesil_3113 or Mesil_1132 or Mesil_1851 or Mesil_1852 or Mesil_1945 or Mesil_3112

20. (S)-malate:NAD+ oxidoreductase, EC 1.1.1.299, 1.1.1.37, 1.1.1.38
   H(+) + NADH(2-) + oxaloacetate ⇌ NAD(+) + (S)-malate  (intracellular)
   Genes: Mesil_1713 or MetaCyc_GJ9Q_1744_MONOMER

21. (S)-malate hydro-lyase (fumarate-forming), EC 4.2.1.2
   H2O + fumarate(2-) ⇌ (S)-malate  (intracellular)
   Genes: Mesil_2151 or MetaCyc_GJ9Q_2190_MONOMER

22. enzyme N6-(dihydrolipoyl)lysine:NAD+ oxidoreductase, EC 1.8.1.4
   H(+) + NADH(2-) + Enzyme N6-(lipoyl)lysine ⇌ dihydrolipoylprotein + NAD(+)  (intracellular)
   Genes: Mesil_1132 or Mesil_1945 or Mesil_1943 or Mesil_1944 or Mesil_1135 or Mesil_1136 or Mesil_1134 or Mesil_1851 or Mesil_1852 or Mesil_3112 or Mesil_3113

23. ATP:oxaloacetate carboxy-lyase (transphosphorylating;phosphoenolpyruvate-forming), EC 4.1.1.49
   CO(2) + ADP + phosphoenolpyruvate ⇌ ATP + oxaloacetate  (intracellular)
   Genes: Mesil_0621 or Mesil_1653

24. Succinate:ubiquinone oxidoreductase, EC 1.3.5.1
   succinate(2-) + Ubiquinone ⇌ Ubiquinol + fumarate(2-)  (intracellular)
   Genes: Mesil_1435 or Mesil_1436 or Mesil_1437 or Mesil_1438

25. Isocitrate:NADP+ oxidoreductase, EC 1.1.1.42
   H(+) + oxalatosuccinate(3-) + NADPH ⇌ NADP(+) + isocitrate(3-)  (intracellular)
   Genes: Mesil_1295 or Mesil_1684

26. isocitrate hydro-lyase (cis-aconitate-forming), EC 4.2.1.3
   H2O + cis-aconitate(3-) ⇌ isocitrate(3-)  (intracellular)
   Genes: Mesil_2127

Subsystem: Citrate cycle (TCA cycle)